Pathway: Riboflavin metabolism - Bacillus cereus AH820
KEGG pathway bcu00740
Organism: Bacillus cereus AH820 (Prokaryotes > Bacteria > Bacilli > Bacillus)
The steps and any description are KEGG's general ones. This genome's genes are matched to them by orthology.
Class: Metabolism > Metabolism of cofactors and vitamins

## Riboflavin biosynthesis, plants and bacteria, GTP => riboflavin/FMN/FAD (module M00125, complete in this genome)
1) GTP => 2,5-Diamino-6-(5-phospho-D-ribosylamino)pyrimidin-4(3H)-one. GTP + 4 H2O <=> Formate + 2,5-Diamino-6-(5-phospho-D-ribosylamino)pyrimidin-4(3H)-one + 2 Orthophosphate (R00425, EC 3.5.4.25). Catalysed by 3,4-dihydroxy 2-butanone 4-phosphate synthase / GTP cyclohydrolase II: ribBA (BCAH820_4135).
2) 2,5-Diamino-6-(5-phospho-D-ribosylamino)pyrimidin-4(3H)-one => 5-Amino-6-(5'-phosphoribosylamino)uracil. 2,5-Diamino-6-(5-phospho-D-ribosylamino)pyrimidin-4(3H)-one + H2O <=> 5-Amino-6-(5'-phosphoribosylamino)uracil + Ammonia (R03459, EC 3.5.4.26). Catalysed by diaminohydroxyphosphoribosylaminopyrimidine deaminase / 5-amino-6-(5-phosphoribosylamino)uracil reductase: ribD (BCAH820_4133).
3) 5-Amino-6-(5'-phosphoribosylamino)uracil => 5-Amino-6-(5'-phospho-D-ribitylamino)uracil. 5-Amino-6-(5'-phospho-D-ribitylamino)uracil + NADP+ <=> 5-Amino-6-(5'-phosphoribosylamino)uracil + NADPH + H+ (R03458, EC 1.1.1.193). Catalysed by diaminohydroxyphosphoribosylaminopyrimidine deaminase / 5-amino-6-(5-phosphoribosylamino)uracil reductase: ribD.
4) 5-Amino-6-(5'-phospho-D-ribitylamino)uracil => 5-Amino-6-(1-D-ribitylamino)uracil. 5-Amino-6-(5'-phospho-D-ribitylamino)uracil + H2O <=> 5-Amino-6-(1-D-ribitylamino)uracil + Orthophosphate (R07280, EC 3.1.3.104). Catalysed by 5-amino-6-(5-phospho-D-ribitylamino)uracil phosphatase: BCAH820_1248.
5) New starting compound: D-Ribulose 5-phosphate => L-3,4-Dihydroxybutan-2-one 4-phosphate. D-Ribulose 5-phosphate <=> L-3,4-Dihydroxybutan-2-one 4-phosphate + Formate (R07281, EC 4.1.99.12). Catalysed by 3,4-dihydroxy 2-butanone 4-phosphate synthase / GTP cyclohydrolase II: ribBA.
6) 5-Amino-6-(1-D-ribitylamino)uracil + L-3,4-Dihydroxybutan-2-one 4-phosphate => 6,7-Dimethyl-8-(D-ribityl)lumazine. 5-Amino-6-(1-D-ribitylamino)uracil + L-3,4-Dihydroxybutan-2-one 4-phosphate <=> 6,7-Dimethyl-8-(D-ribityl)lumazine + 2 H2O + Orthophosphate (R04457, EC 2.5.1.78). Catalysed by 6,7-dimethyl-8-ribityllumazine synthase: ribH (BCAH820_4136).
7) 6,7-Dimethyl-8-(D-ribityl)lumazine => Riboflavin. 2 6,7-Dimethyl-8-(D-ribityl)lumazine <=> Riboflavin + 5-Amino-6-(1-D-ribitylamino)uracil (R00066, EC 2.5.1.9). Catalysed by riboflavin synthase: ribE (BCAH820_4134).
8) Riboflavin => FMN. ATP + Riboflavin <=> ADP + FMN (R00549, EC 2.7.1.26). Catalysed by riboflavin kinase / FMN adenylyltransferase: ribF (BCAH820_3820).
9) FMN => FAD. ATP + FMN <=> Diphosphate + FAD (R00161, EC 2.7.7.2). Catalysed by riboflavin kinase / FMN adenylyltransferase: ribF.

## Further reactions
FMN => Reduced FMN. Reduced FMN + NADP+ <=> FMN + NADPH + H+ (R05706, EC 1.5.1.38). Catalysed by FMN reductase (NADPH): BCAH820_1713.
Dimethylallyl diphosphate => Dimethylallyl phosphate. Dimethylallyl diphosphate + H2O <=> Dimethylallyl phosphate + Orthophosphate (R12896, EC 3.6.1.-). Catalysed by ADP-ribose diphosphatase: BCAH820_4118.
Prenol => Dimethylallyl phosphate. Prenol + ATP <=> Dimethylallyl phosphate + ADP (R12897, EC 2.7.1.-). Catalysed by hydroxyethylthiazole kinase: thiM (BCAH820_0419).

## Compounds on the reference map, across all species
FAD; GTP; FMN; D-Ribulose 5-phosphate; Dimethylallyl diphosphate; Riboflavin; Ribitol; Reduced riboflavin; 5-Amino-6-(5'-phosphoribosylamino)uracil; 2,5-Diamino-6-(5-phospho-D-ribosylamino)pyrimidin-4(3H)-one; FADH2; Prenol; Lumichrome; Reduced FMN; Dimethylbenzimidazole; 6,7-Dimethyl-8-(D-ribityl)lumazine; 5-Amino-6-(5'-phospho-D-ribitylamino)uracil; 5-Amino-6-(1-D-ribitylamino)uracil; 7-Hydroxy-6-methyl-8-ribityllumazine; L-3,4-Dihydroxybutan-2-one 4-phosphate; 2-Amino-5-formylamino-6-(5-phospho-D-ribosylamino)pyrimidin-4(3H)-one; 2,5-Diamino-6-(5-phospho-D-ribitylamino)pyrimidin-4(3H)-one; Dimethylallyl phosphate; Prenylated FMNH2

## Modules complete in this genome
Riboflavin biosynthesis, plants and bacteria, GTP => riboflavin/FMN/FAD (M00125)

## Related pathways
Pentose phosphate pathway; Pentose and glucuronate interconversions; Purine metabolism; Porphyrin metabolism; Terpenoid backbone biosynthesis
